One subsystem of iCN718 strain model 470.773, a genome-scale metabolic model of Acinetobacter baumannii strain 470.773: 4 reactions and 16 genes.

1. Acetyl-CoA carboxylase, EC 6.4.1.2
   Acetyl-CoA + ATP C10H12N5O13P3 + Bicarbonate -> ADP C10H12N5O10P2 + H+ + Malonyl CoA C24H33N7O19P3S + Phosphate  (cytosol)
   Genes: (ABAYE0614 or ABAYE1537 or ABAYE1538 or ABAYE3153) and (ABAYE1537 or ABAYE2291 or ABAYE2438)

2. Malonyl-CoA-ACP transacylase, EC 2.3.1.-, 2.3.1.0, 2.3.1.39
   Acyl carrier protein + Malonyl CoA C24H33N7O19P3S -> CoA + Malonyl-[acyl-carrier protein]  (cytosol)
   Genes: ABAYE2227 or ABAYE2993

3. Acetyl-CoA ACP transacylase, EC 2.3.1.-, 2.3.1.179, 2.3.1.180
   Acyl carrier protein + Acetyl-CoA -> Acetyl-ACP + CoA  (cytosol)
   Genes: ABAYE2562

4. PPACO
   Acyl carrier protein + Propanoyl-CoA -> CoA + Propanoyl-ACP  (cytosol)
   Genes: ABAYE1514 or ABAYE1706 or ABAYE2246 or (ABAYE2992 and ABAYE3250 and ABAYE2951 and ABAYE2562 and ABAYE1586)

Genes: ABAYE0614, ABAYE1537, ABAYE1538, ABAYE3153, ABAYE2291, ABAYE2438, ABAYE2227, ABAYE2993, ABAYE2562, ABAYE1514, ABAYE1706, ABAYE2246, ABAYE2992, ABAYE3250, ABAYE2951, ABAYE1586

Subsystem: Fatty acid biosynthesis